succinate to cytochrome c oxidase via plastocyanin in an organism or community that the file does not name
Subsystem of GCA_025147325.1 (dienerlab/2026_strain_course), a genome-scale metabolic model of an organism or community that the file does not name. It holds 7 reactions and 1 gene.

reaction | equation | compartment | EC | gene rule | PMID
fumarate reductase | Fumarate + Menaquinol 8 => Succinate + Menaquinone 8 | cytosol | 1.3.5.1 | CP102262_1_667 | -
fumarate reductase complex (i.e. FRD, involved in anaerobic respiration, repressed in aerobic respiration) | Succinate + Ubiquinone-8 => Fumarate + Ubiquinol-8 | cytosol | 1.3.5.1 | CP102262_1_667 | -
fumarate reductase | Fumarate + 2-Demethylmenaquinol 8 => Succinate + 2-Demethylmenaquinone 8 | cytosol | 1.3.5.1 | CP102262_1_667 | -
Succinic dehydrogenase | Succinate + Ubiquinone-6 => Fumarate + Ubiquinol-6 | cytosol | 1.3.5.1 | CP102262_1_667 | -
fumarate reductase | Fumarate + Menaquinol6 => Succinate + Menaquinone6 | cytosol | 1.3.5.1 | CP102262_1_667 | -
succinate dehydrogenase (menaquinol 7:0 proton) | Fumarate [cytosol] + mql7 [extracellular space] <=> Succinate [cytosol] + Menaquinone 7 [extracellular space] | several | 1.3.5.1 | CP102262_1_667 | -
succinate dehydrogenase (methylmenaquinol 7: 0proton) | Fumarate [cytosol] + methymenaquinol 7 [extracellular space] => Succinate [cytosol] + methylmenaquinone 7 [extracellular space] | several | 1.3.5.1 | CP102262_1_667 | -